Redox Metabolism in an organism or community that the file does not name
Subsystem of MYb416 (Mvgnu/glyclact), a genome-scale metabolic model of an organism or community that the file does not name. It holds 3 reactions and 3 genes.
The model file names no subsystems; reactions are grouped by the subsystem or pathway that their identifiers have in BiGG, VMH, KEGG or MetaCyc, so a group may be only a fragment of its pathway.

reaction | equation | compartment | EC | gene rule | PMID
Aldehyde dehydrogenase  formaldehyde  NAD | Formaldehyde + H2O + NAD+ → Formate + 2 H+ + NADH | cytosol | 1.2.1.46 | DNICLGPH_02847 | -
CMCBTFL | Carboxymycobactin T (R=8 carbon, final carbon is carboxyl group) [cytosol] + Iron (Fe3+) [extracellular space] → Iron(III) chelated carboxymycobactin T (R=8 carbon, final carbon is carboxyl group) [cytosol] | several | - | DNICLGPH_00482 and DNICLGPH_04034 | -
CMCBTFU | Iron(III) chelated carboxymycobactin T (R=8 carbon, final carbon is carboxyl group) → Carboxymycobactin T (R=8 carbon, final carbon is carboxyl group) + Iron (Fe3+) + H+ | cytosol | - | DNICLGPH_00482 and DNICLGPH_04034 | -

Genes: DNICLGPH_02847, DNICLGPH_00482, DNICLGPH_04034